One subsystem of Becker2005 - Genome-scale metabolic network of Staphylococcus aureus (iSB619) (openCONTRABASS/CONTRABASS), a genome-scale metabolic model of Staphylococcus aureus subsp. aureus N315: 17 reactions and 24 genes.
The model file names no subsystems; reactions are grouped by the subsystem or pathway that their identifiers have in BiGG, VMH, KEGG or MetaCyc, so a group may be only a fragment of its pathway.

reaction | equation | compartment | EC | gene rule | PMID
6-phospho-beta-glucosidase | H2O + Salicin 6-phosphate => 2-(Hydroxymethyl)phenol + D-Glucose 6-phosphate | cytosol | 3.2.1.86 | SA0256 | -
glucose-6-phosphate isomerase | D-Glucose 6-phosphate <=> D-Fructose 6-phosphate | cytosol | 5.3.1.9 | SA0823 | -
phosphofructokinase | ATP + D-Fructose 6-phosphate => ADP + D-Fructose 1,6-bisphosphate + H+ | cytosol | 2.7.1.11 | SA1521 | -
fructose-bisphosphate aldolase | D-Fructose 1,6-bisphosphate <=> Dihydroxyacetone phosphate + Glyceraldehyde 3-phosphate | cytosol | 4.1.2.13 | SA1927 or SA2399 | -
triose-phosphate isomerase | Dihydroxyacetone phosphate <=> Glyceraldehyde 3-phosphate | cytosol | 5.3.1.1 | SA0729 | -
glyceraldehyde-3-phosphate dehydrogenase | Glyceraldehyde 3-phosphate + NAD+ + Phosphate <=> 3-Phospho-D-glyceroyl phosphate + H+ + NADH | cytosol | 1.2.1.12, 1.2.1.59 | SA0727 or SA1510 | -
phosphoglycerate kinase | 3-Phospho-D-glycerate + ATP <=> 3-Phospho-D-glyceroyl phosphate + ADP | cytosol | 2.7.2.3 | SA0728 | -
fructose-bisphosphatase | D-Fructose 1,6-bisphosphate + H2O => D-Fructose 6-phosphate + Phosphate | cytosol | 3.1.3.11 | SA2304 | -
enolase | D-Glycerate 2-phosphate <=> H2O + Phosphoenolpyruvate | cytosol | 4.2.1.11 | SA0731 | -
pyruvate kinase | ADP + H+ + Phosphoenolpyruvate => ATP + Pyruvate | cytosol | 2.7.1.40 | SA1520 | -
L-lactate dehydrogenase | L-Lactate + NAD+ <=> H+ + NADH + Pyruvate | cytosol | 1.1.1.27 | SA0232 or SA2395 | -
pyruvate dehydrogenase | CoA + NAD+ + Pyruvate => Acetyl-CoA + CO2 + NADH | cytosol | 1.2.1, 1.2.1.51, 1.2.4.1 | SA0946 and SA0944 and SA0945 | -
glycine-cleavage complex | Dihydrolipolprotein + NAD+ => H+ + Lipoylprotein + NADH | cytosol | 1.8.1.4 | SA1349 or SA0946 | -
glucose-1-phosphate adenylyltransferase | ATP + D-Glucose 1-phosphate + H+ => ADPglucose + Diphosphate | cytosol | 2.7.7.27 | SA2288 | -
glycogen synthase (ADPGlc) | ADPglucose => ADP + Glycogen + H+ | cytosol | 2.4.1.21 | SA1291 | -
hexokinase (D-glucose:ATP) | ATP + D-Glucose => ADP + D-Glucose 6-phosphate + H+ | cytosol | 2.7.1.1, 2.7.1.2 | SA1377 | -
phosphoglycerate mutase | D-Glycerate 2-phosphate <=> 3-Phospho-D-glycerate | cytosol | 5.4.2.1, 5.4.2.11, 5.4.2.12 | SA0730 or SA0361 or SA2204 | -

Genes: SA0256, SA0731, SA1927, SA2399, SA2304, SA0727, SA1510, SA1349, SA0946, SA1291, SA2288, SA1377, SA0232, SA2395, SA0944, SA0945, SA1521, SA0823, SA0728, SA0730, SA0361, SA2204, SA1520, SA0729

Subsystem: Glycolysis / Gluconeogenesis